Path2Models BMID000000142471: Glycerophospholipid metabolism
Organism: Methanoregula formicica (strain DSM 22288 / NBRC 105244 / SMSP)
1 reaction and 1 gene.
The model assigns no subsystems; reactions are grouped by the KEGG pathway of their KEGG reaction, so a group may be only a fragment of its pathway. Arrows are two-way because the pipeline did not curate directions.

1. CDP-diacylglycerol:sn-glycerol-3-phosphate 3-phosphatidyltransferase, EC 2.7.8.5
   H(+) + CMP + 3-(3-sn-phosphatidyl)-sn-glycerol 1-phosphate <-> a CDP-diacylglycerol + sn-glycerol 3-phosphate(2-)  (intracellular)
   Genes: METFOR_RS03550 [Metfor_0706]
   KEGG R01801